One subsystem of Generated by homology with MetaCyc database (JunGeng/Microbiota-D3), a genome-scale metabolic model of Fusobacterium mortiferum ATCC 9817: 4 reactions and 5 genes.

1. carbonic anhydrase;carbonate dehydratase;beta-carbonic anhydrase, EC 4.2.1.1
   hydrogencarbonate + H+ ⇌ CO2 + H2O  (system)
   Genes: C4N19_RS08335 [WP_005884906.1]
   Evidence: PMID 2433278

2. malonic semialdehyde reductase;malonate semialdehyde reductase;3-hydroxypropionate:NADP+ oxidoreductase, EC 1.1.1.298
   3-oxopropanoate + NADPH + H+ → 3-hydroxypropanoate + NADP+  (system)
   Genes: C4N19_RS08020 [WP_005884792.1]

3. acetyl-CoA carboxyltransferase;acetyl-CoA carboxylase;acetyl-CoA carboxytransferase;acetyl/propionyl-coa carboxylase alpha chain;Biotin carboxylase;acetyl CoA carboxytransferase, EC 2.1.3.15
   acetyl-CoA + a [BCCP dimer]-N6-carboxybiotinyl-L-lysine → malonyl-CoA + a [BCCP dimer]-N6-biotinyl-L-lysine  (system)
   Genes: accD [WP_005883902.1] or C4N19_RS05610 [WP_005883903.1]

4. biotin carboxylase;Biotin carboxylase, EC 6.3.4.14
   ATP + hydrogencarbonate + a [BCCP dimer]-N6-biotinyl-L-lysine → ADP + H+ + phosphate + a [BCCP dimer]-N6-carboxybiotinyl-L-lysine  (system)
   Genes: accC [WP_005882880.1]

Subsystem: glyoxylate assimilation